# Calcium-dependent phospholipase A2 (gene PLA2G5, UniProt P39877, HMDBP00058, locus 1p36-p34); also called Group V phospholipase A2, PLA2-10, Phosphatidylcholine 2-acylhydrolase 5 (part 4 of 11)

Organism: Homo sapiens

## Associated metabolites
PC(14:0/PGE1); PC(14:0/PGE2); PC(14:0/PGF1alpha); PC(14:0/PGF2alpha); PC(14:0/PGJ2); PC(14:0/TXB2); PC(14:1(9Z)/18:1(12Z)-2OH(9,10)); PC(14:1(9Z)/18:1(12Z)-O(9S,10R)); PC(14:1(9Z)/18:1(9Z)-O(12,13)); PC(14:1(9Z)/18:2(10E,12Z)+=O(9)); PC(14:1(9Z)/18:2(9Z,11E)+=O(13)); PC(14:1(9Z)/18:3(10,12,15)-OH(9)); PC(14:1(9Z)/18:3(9,11,15)-OH(13)); PC(14:1(9Z)/20:3(5Z,11Z,14Z)-O(8,9)); PC(14:1(9Z)/20:3(5Z,8Z,11Z)-O(14R,15S)); PC(14:1(9Z)/20:3(5Z,8Z,14Z)-O(11S,12R)); PC(14:1(9Z)/20:3(6,8,11)-OH(5)); PC(14:1(9Z)/20:3(8Z,11Z,14Z)-2OH(5,6)); PC(14:1(9Z)/20:3(8Z,11Z,14Z)-O(5,6)); PC(14:1(9Z)/20:4(5E,8Z,12Z,14Z)-OH(11R)); PC(14:1(9Z)/20:4(5Z,7E,11Z,14Z)-OH(9)); PC(14:1(9Z)/20:4(5Z,8Z,10E,14Z)-OH(12S)); PC(14:1(9Z)/20:4(5Z,8Z,11Z,13E)+=O(15)); PC(14:1(9Z)/20:4(5Z,8Z,11Z,13E)-OH(15S)); PC(14:1(9Z)/20:4(5Z,8Z,11Z,14Z)-OH(16R)); PC(14:1(9Z)/20:4(5Z,8Z,11Z,14Z)-OH(17)); PC(14:1(9Z)/20:4(5Z,8Z,11Z,14Z)-OH(18R)); PC(14:1(9Z)/20:4(5Z,8Z,11Z,14Z)-OH(19S)); PC(14:1(9Z)/20:4(5Z,8Z,11Z,14Z)-OH(20)); PC(14:1(9Z)/20:4(6E,8Z,11Z,13E)-2OH(5S,15S)); PC(14:1(9Z)/20:4(6E,8Z,11Z,14Z)+=O(5)); PC(14:1(9Z)/20:4(6E,8Z,11Z,14Z)-OH(5S)); PC(14:1(9Z)/20:4(6Z,8E,10E,14Z)-2OH(5S,12R)); PC(14:1(9Z)/20:4(7E,9E,11Z,13E)-3OH(5S,6R,15S)); PC(14:1(9Z)/20:4(8Z,11Z,14Z,17Z)-2OH(5S,6R)); PC(14:1(9Z)/20:5(5Z,8Z,10E,14Z,17Z)-OH(12)); PC(14:1(9Z)/20:5(5Z,8Z,11Z,14Z,16E)-OH(18)); PC(14:1(9Z)/20:5(5Z,8Z,11Z,14Z,16E)-OH(18R)); PC(14:1(9Z)/20:5(6E,8Z,11Z,14Z,17Z)-OH(5)); PC(14:1(9Z)/20:5(7Z,9Z,11E,13E,17Z)-3OH(5,6,15)); PC(14:1(9Z)/22:5(4Z,7Z,10Z,13Z,19Z)-O(16,17)); PC(14:1(9Z)/22:6(4Z,7Z,10Z,12E,16Z,19Z)-OH(14)); PC(14:1(9Z)/22:6(4Z,7Z,10Z,13E,15E,19Z)-OH(17)); PC(14:1(9Z)/22:6(4Z,7Z,11E,13Z,15E,19Z)-2OH(10S,17)); PC(14:1(9Z)/22:6(4Z,8Z,10Z,13Z,16Z,19Z)-OH(7)); PC(14:1(9Z)/22:6(5Z,7Z,10Z,13Z,16Z,19Z)-OH(4)); PC(14:1(9Z)/22:6(5Z,8E,10Z,13Z,15E,19Z)-2OH(7S, 17S)); PC(14:1(9Z)/5-iso PGF2VI); PC(14:1(9Z)/6 keto-PGF1alpha); PC(14:1(9Z)/LTE4); PC(14:1(9Z)/PGD1); PC(14:1(9Z)/PGD2); PC(14:1(9Z)/PGE1); PC(14:1(9Z)/PGE2); PC(14:1(9Z)/PGF1alpha); PC(14:1(9Z)/PGF2alpha); PC(14:1(9Z)/PGJ2); PC(14:1(9Z)/TXB2); PC(15:0/18:1(12Z)-2OH(9,10)); PC(15:0/18:1(12Z)-O(9S,10R)); PC(15:0/18:1(9Z)-O(12,13)); PC(15:0/18:2(10E,12Z)+=O(9)); PC(15:0/18:2(9Z,11E)+=O(13)); PC(15:0/18:3(10,12,15)-OH(9)); PC(15:0/18:3(9,11,15)-OH(13)); PC(15:0/20:3(5Z,11Z,14Z)-O(8,9)); PC(15:0/20:3(5Z,8Z,11Z)-O(14R,15S)); PC(15:0/20:3(5Z,8Z,14Z)-O(11S,12R)); PC(15:0/20:3(6,8,11)-OH(5)); PC(15:0/20:3(8Z,11Z,14Z)-2OH(5,6)); PC(15:0/20:3(8Z,11Z,14Z)-O(5,6)); PC(15:0/20:4(5E,8Z,12Z,14Z)-OH(11R)); PC(15:0/20:4(5Z,7E,11Z,14Z)-OH(9)); PC(15:0/20:4(5Z,8Z,10E,14Z)-OH(12S)); PC(15:0/20:4(5Z,8Z,11Z,13E)+=O(15)); PC(15:0/20:4(5Z,8Z,11Z,13E)-OH(15S)); PC(15:0/20:4(5Z,8Z,11Z,14Z)-OH(16R)); PC(15:0/20:4(5Z,8Z,11Z,14Z)-OH(17)); PC(15:0/20:4(5Z,8Z,11Z,14Z)-OH(18R)); PC(15:0/20:4(5Z,8Z,11Z,14Z)-OH(19S)); PC(15:0/20:4(5Z,8Z,11Z,14Z)-OH(20)); PC(15:0/20:4(6E,8Z,11Z,13E)-2OH(5S,15S)); PC(15:0/20:4(6E,8Z,11Z,14Z)+=O(5)); PC(15:0/20:4(6E,8Z,11Z,14Z)-OH(5S)); PC(15:0/20:4(6Z,8E,10E,14Z)-2OH(5S,12R)); PC(15:0/20:4(7E,9E,11Z,13E)-3OH(5S,6R,15S)); PC(15:0/20:4(8Z,11Z,14Z,17Z)-2OH(5S,6R)); PC(15:0/20:5(5Z,8Z,10E,14Z,17Z)-OH(12)); PC(15:0/20:5(5Z,8Z,11Z,14Z,16E)-OH(18)); PC(15:0/20:5(5Z,8Z,11Z,14Z,16E)-OH(18R)); PC(15:0/20:5(6E,8Z,11Z,14Z,17Z)-OH(5)); PC(15:0/20:5(7Z,9Z,11E,13E,17Z)-3OH(5,6,15)); PC(15:0/22:5(4Z,7Z,10Z,13Z,19Z)-O(16,17)); PC(15:0/22:6(4Z,7Z,10Z,12E,16Z,19Z)-OH(14)); PC(15:0/22:6(4Z,7Z,10Z,13E,15E,19Z)-OH(17)); PC(15:0/22:6(4Z,7Z,11E,13Z,15E,19Z)-2OH(10S,17)); PC(15:0/22:6(4Z,8Z,10Z,13Z,16Z,19Z)-OH(7)); PC(15:0/22:6(5Z,7Z,10Z,13Z,16Z,19Z)-OH(4)); PC(15:0/22:6(5Z,8E,10Z,13Z,15E,19Z)-2OH(7S, 17S)); PC(15:0/5-iso PGF2VI); PC(15:0/6 keto-PGF1alpha); PC(15:0/LTE4); PC(15:0/PGD1); PC(15:0/PGD2); PC(15:0/PGE1); PC(15:0/PGE2); PC(15:0/PGF1alpha); PC(15:0/PGF2alpha); PC(15:0/PGJ2); PC(15:0/TXB2); PC(16:0/18:1(12Z)-2OH(9,10)); PC(16:0/18:1(12Z)-O(9S,10R)); PC(16:0/18:1(9Z)-O(12,13)); PC(16:0/18:2(10E,12Z)+=O(9)); PC(16:0/18:2(9Z,11E)+=O(13)); PC(16:0/18:3(10,12,15)-OH(9)); PC(16:0/18:3(9,11,15)-OH(13)); PC(16:0/19:0); PC(16:0/20:3(5Z,11Z,14Z)-O(8,9)); PC(16:0/20:3(5Z,8Z,11Z)-O(14R,15S)); PC(16:0/20:3(5Z,8Z,14Z)-O(11S,12R)); PC(16:0/20:3(6,8,11)-OH(5)); PC(16:0/20:3(8Z,11Z,14Z)-2OH(5,6)); PC(16:0/20:3(8Z,11Z,14Z)-O(5,6)); PC(16:0/20:4(5E,8Z,12Z,14Z)-OH(11R)); PC(16:0/20:4(5Z,7E,11Z,14Z)-OH(9)); PC(16:0/20:4(5Z,8Z,10E,14Z)-OH(12S)); PC(16:0/20:4(5Z,8Z,11Z,13E)+=O(15)); PC(16:0/20:4(5Z,8Z,11Z,13E)-OH(15S)); PC(16:0/20:4(5Z,8Z,11Z,14Z)-OH(16R)); PC(16:0/20:4(5Z,8Z,11Z,14Z)-OH(17)); PC(16:0/20:4(5Z,8Z,11Z,14Z)-OH(18R)); PC(16:0/20:4(5Z,8Z,11Z,14Z)-OH(19S)); PC(16:0/20:4(5Z,8Z,11Z,14Z)-OH(20)); PC(16:0/20:4(6E,8Z,11Z,13E)-2OH(5S,15S)); PC(16:0/20:4(6E,8Z,11Z,14Z)+=O(5)); PC(16:0/20:4(6E,8Z,11Z,14Z)-OH(5S)); PC(16:0/20:4(6Z,8E,10E,14Z)-2OH(5S,12R)); PC(16:0/20:4(7E,9E,11Z,13E)-3OH(5S,6R,15S)); PC(16:0/20:4(8Z,11Z,14Z,17Z)-2OH(5S,6R)); PC(16:0/20:5(5Z,8Z,10E,14Z,17Z)-OH(12)); PC(16:0/20:5(5Z,8Z,11Z,14Z,16E)-OH(18)); PC(16:0/20:5(5Z,8Z,11Z,14Z,16E)-OH(18R)); PC(16:0/20:5(6E,8Z,11Z,14Z,17Z)-OH(5)); PC(16:0/20:5(7Z,9Z,11E,13E,17Z)-3OH(5,6,15)); PC(16:0/22:5(4Z,7Z,10Z,13Z,19Z)-O(16,17)); PC(16:0/22:6(4Z,7Z,10Z,12E,16Z,19Z)-OH(14)); PC(16:0/22:6(4Z,7Z,10Z,13E,15E,19Z)-OH(17)); PC(16:0/22:6(4Z,7Z,11E,13Z,15E,19Z)-2OH(10S,17)); PC(16:0/22:6(4Z,8Z,10Z,13Z,16Z,19Z)-OH(7)); PC(16:0/22:6(5Z,7Z,10Z,13Z,16Z,19Z)-OH(4)); PC(16:0/22:6(5Z,8E,10Z,13Z,15E,19Z)-2OH(7S, 17S)); PC(16:0/5-iso PGF2VI); PC(16:0/6 keto-PGF1alpha); PC(16:0/LTE4); PC(16:0/PGD1); PC(16:0/PGD2); PC(16:0/PGE1); PC(16:0/PGE2); PC(16:0/PGF1alpha); PC(16:0/PGF2alpha); PC(16:0/PGJ2); PC(16:0/TXB2); PC(16:0p/22:6); PC(16:1(9E)/0:0); PC(16:1(9Z)/17:0); PC(16:1(9Z)/18:1(12Z)-2OH(9,10)); PC(16:1(9Z)/18:1(12Z)-O(9S,10R)); PC(16:1(9Z)/18:1(9Z)-O(12,13)); PC(16:1(9Z)/18:2(10E,12Z)+=O(9)); PC(16:1(9Z)/18:2(9Z,11E)+=O(13)); PC(16:1(9Z)/18:3(10,12,15)-OH(9)); PC(16:1(9Z)/18:3(9,11,15)-OH(13)); PC(16:1(9Z)/20:3(5Z,11Z,14Z)-O(8,9)); PC(16:1(9Z)/20:3(5Z,8Z,11Z)-O(14R,15S)); PC(16:1(9Z)/20:3(5Z,8Z,14Z)-O(11S,12R)); PC(16:1(9Z)/20:3(6,8,11)-OH(5)); PC(16:1(9Z)/20:3(8Z,11Z,14Z)-2OH(5,6)); PC(16:1(9Z)/20:3(8Z,11Z,14Z)-O(5,6)); PC(16:1(9Z)/20:4(5E,8Z,12Z,14Z)-OH(11R)); PC(16:1(9Z)/20:4(5Z,7E,11Z,14Z)-OH(9)); PC(16:1(9Z)/20:4(5Z,8Z,10E,14Z)-OH(12S)); PC(16:1(9Z)/20:4(5Z,8Z,11Z,13E)+=O(15)); PC(16:1(9Z)/20:4(5Z,8Z,11Z,13E)-OH(15S)); PC(16:1(9Z)/20:4(5Z,8Z,11Z,14Z)-OH(16R)); PC(16:1(9Z)/20:4(5Z,8Z,11Z,14Z)-OH(17)); PC(16:1(9Z)/20:4(5Z,8Z,11Z,14Z)-OH(18R)); PC(16:1(9Z)/20:4(5Z,8Z,11Z,14Z)-OH(19S)); PC(16:1(9Z)/20:4(5Z,8Z,11Z,14Z)-OH(20)); PC(16:1(9Z)/20:4(6E,8Z,11Z,13E)-2OH(5S,15S)); PC(16:1(9Z)/20:4(6E,8Z,11Z,14Z)+=O(5)); PC(16:1(9Z)/20:4(6E,8Z,11Z,14Z)-OH(5S)); PC(16:1(9Z)/20:4(6Z,8E,10E,14Z)-2OH(5S,12R)); PC(16:1(9Z)/20:4(7E,9E,11Z,13E)-3OH(5S,6R,15S)); PC(16:1(9Z)/20:4(8Z,11Z,14Z,17Z)-2OH(5S,6R)); PC(16:1(9Z)/20:5(5Z,8Z,10E,14Z,17Z)-OH(12)); PC(16:1(9Z)/20:5(5Z,8Z,11Z,14Z,16E)-OH(18)); PC(16:1(9Z)/20:5(5Z,8Z,11Z,14Z,16E)-OH(18R)); PC(16:1(9Z)/20:5(6E,8Z,11Z,14Z,17Z)-OH(5)); PC(16:1(9Z)/20:5(7Z,9Z,11E,13E,17Z)-3OH(5,6,15)); PC(16:1(9Z)/22:5(4Z,7Z,10Z,13Z,19Z)-O(16,17)); PC(16:1(9Z)/22:6(4Z,7Z,10Z,12E,16Z,19Z)-OH(14)); PC(16:1(9Z)/22:6(4Z,7Z,10Z,13E,15E,19Z)-OH(17)); PC(16:1(9Z)/22:6(4Z,7Z,11E,13Z,15E,19Z)-2OH(10S,17)); PC(16:1(9Z)/22:6(4Z,8Z,10Z,13Z,16Z,19Z)-OH(7)); PC(16:1(9Z)/22:6(5Z,7Z,10Z,13Z,16Z,19Z)-OH(4)); PC(16:1(9Z)/22:6(5Z,8E,10Z,13Z,15E,19Z)-2OH(7S, 17S)); PC(16:1(9Z)/5-iso PGF2VI); PC(16:1(9Z)/6 keto-PGF1alpha); PC(16:1(9Z)/LTE4); PC(16:1(9Z)/PGD1); PC(16:1(9Z)/PGD2); PC(16:1(9Z)/PGE1); PC(16:1(9Z)/PGE2); PC(16:1(9Z)/PGF1alpha); PC(16:1(9Z)/PGF2alpha); PC(16:1(9Z)/PGJ2); PC(16:1(9Z)/TXB2); PC(17:0/18:1(12Z)-2OH(9,10)); PC(17:0/18:1(12Z)-O(9S,10R)); PC(17:0/18:1(9Z)-O(12,13)); PC(17:0/18:2(10E,12Z)+=O(9)); PC(17:0/18:2(9Z,11E)+=O(13)); PC(17:0/18:3(10,12,15)-OH(9)); PC(17:0/18:3(9,11,15)-OH(13)); PC(17:0/20:3(5Z,11Z,14Z)-O(8,9)); PC(17:0/20:3(5Z,8Z,11Z)-O(14R,15S)); PC(17:0/20:3(5Z,8Z,14Z)-O(11S,12R)); PC(17:0/20:3(6,8,11)-OH(5)); PC(17:0/20:3(8Z,11Z,14Z)-2OH(5,6)); PC(17:0/20:3(8Z,11Z,14Z)-O(5,6)); PC(17:0/20:4(5E,8Z,12Z,14Z)-OH(11R)); PC(17:0/20:4(5Z,7E,11Z,14Z)-OH(9)); PC(17:0/20:4(5Z,8Z,10E,14Z)-OH(12S)); PC(17:0/20:4(5Z,8Z,11Z,13E)+=O(15)); PC(17:0/20:4(5Z,8Z,11Z,13E)-OH(15S)); PC(17:0/20:4(5Z,8Z,11Z,14Z)-OH(16R)); PC(17:0/20:4(5Z,8Z,11Z,14Z)-OH(17)); PC(17:0/20:4(5Z,8Z,11Z,14Z)-OH(18R)); PC(17:0/20:4(5Z,8Z,11Z,14Z)-OH(19S)); PC(17:0/20:4(5Z,8Z,11Z,14Z)-OH(20)); PC(17:0/20:4(6E,8Z,11Z,13E)-2OH(5S,15S)); PC(17:0/20:4(6E,8Z,11Z,14Z)+=O(5)); PC(17:0/20:4(6E,8Z,11Z,14Z)-OH(5S)); PC(17:0/20:4(6Z,8E,10E,14Z)-2OH(5S,12R)); PC(17:0/20:4(7E,9E,11Z,13E)-3OH(5S,6R,15S)); PC(17:0/20:4(8Z,11Z,14Z,17Z)-2OH(5S,6R)); PC(17:0/20:5(5Z,8Z,10E,14Z,17Z)-OH(12)); PC(17:0/20:5(5Z,8Z,11Z,14Z,16E)-OH(18)); PC(17:0/20:5(5Z,8Z,11Z,14Z,16E)-OH(18R)); PC(17:0/20:5(6E,8Z,11Z,14Z,17Z)-OH(5)); PC(17:0/20:5(7Z,9Z,11E,13E,17Z)-3OH(5,6,15)); PC(17:0/22:5(4Z,7Z,10Z,13Z,19Z)-O(16,17)); PC(17:0/22:6(4Z,7Z,10Z,12E,16Z,19Z)-OH(14)); PC(17:0/22:6(4Z,7Z,10Z,13E,15E,19Z)-OH(17)); PC(17:0/22:6(4Z,7Z,10Z,13Z,16Z,19Z)); PC(17:0/22:6(4Z,7Z,11E,13Z,15E,19Z)-2OH(10S,17)); PC(17:0/22:6(4Z,8Z,10Z,13Z,16Z,19Z)-OH(7)); PC(17:0/22:6(5Z,7Z,10Z,13Z,16Z,19Z)-OH(4)); PC(17:0/22:6(5Z,8E,10Z,13Z,15E,19Z)-2OH(7S, 17S)); PC(17:0/5-iso PGF2VI); PC(17:0/6 keto-PGF1alpha); PC(17:0/LTE4); PC(17:0/PGD1); PC(17:0/PGD2); PC(17:0/PGE1); PC(17:0/PGE2); PC(17:0/PGF1alpha); PC(17:0/PGF2alpha); PC(17:0/PGJ2); PC(17:0/TXB2); PC(17:2(9Z,12Z)/0:0); PC(17:2(9Z,12Z)/22:4(7Z,10Z,13Z,16Z)); PC(18:0/18:1(12Z)-2OH(9,10)); PC(18:0/18:1(12Z)-O(9S,10R)); PC(18:0/18:1(9Z)-O(12,13)); PC(18:0/18:2(10E,12Z)+=O(9)); PC(18:0/18:2(9Z,11E)+=O(13)); PC(18:0/18:3(10,12,15)-OH(9)); PC(18:0/18:3(9,11,15)-OH(13)); PC(18:0/20:3(5Z,11Z,14Z)-O(8,9)); PC(18:0/20:3(5Z,8Z,11Z)-O(14R,15S)); PC(18:0/20:3(5Z,8Z,14Z)-O(11S,12R)); PC(18:0/20:3(6,8,11)-OH(5)); PC(18:0/20:3(8Z,11Z,14Z)-2OH(5,6)); PC(18:0/20:3(8Z,11Z,14Z)-O(5,6)); PC(18:0/20:4(5E,8Z,12Z,14Z)-OH(11R)); PC(18:0/20:4(5Z,7E,11Z,14Z)-OH(9)); PC(18:0/20:4(5Z,8Z,10E,14Z)-OH(12S)); PC(18:0/20:4(5Z,8Z,11Z,13E)+=O(15)); PC(18:0/20:4(5Z,8Z,11Z,13E)-OH(15S)); PC(18:0/20:4(5Z,8Z,11Z,14Z)-OH(16R)); PC(18:0/20:4(5Z,8Z,11Z,14Z)-OH(17)); PC(18:0/20:4(5Z,8Z,11Z,14Z)-OH(18R)); PC(18:0/20:4(5Z,8Z,11Z,14Z)-OH(19S)); PC(18:0/20:4(5Z,8Z,11Z,14Z)-OH(20)); PC(18:0/20:4(6E,8Z,11Z,13E)-2OH(5S,15S)); PC(18:0/20:4(6E,8Z,11Z,14Z)+=O(5)); PC(18:0/20:4(6E,8Z,11Z,14Z)-OH(5S)); PC(18:0/20:4(6Z,8E,10E,14Z)-2OH(5S,12R)); PC(18:0/20:4(7E,9E,11Z,13E)-3OH(5S,6R,15S)); PC(18:0/20:4(8Z,11Z,14Z,17Z)-2OH(5S,6R)); PC(18:0/20:5(5Z,8Z,10E,14Z,17Z)-OH(12)); PC(18:0/20:5(5Z,8Z,11Z,14Z,16E)-OH(18)); PC(18:0/20:5(5Z,8Z,11Z,14Z,16E)-OH(18R)); PC(18:0/20:5(6E,8Z,11Z,14Z,17Z)-OH(5)); PC(18:0/20:5(7Z,9Z,11E,13E,17Z)-3OH(5,6,15)); PC(18:0/22:5(4Z,7Z,10Z,13Z,19Z)-O(16,17)); PC(18:0/22:6(4Z,7Z,10Z,12E,16Z,19Z)-OH(14)); PC(18:0/22:6(4Z,7Z,10Z,13E,15E,19Z)-OH(17)); PC(18:0/22:6(4Z,7Z,11E,13Z,15E,19Z)-2OH(10S,17)); PC(18:0/22:6(4Z,8Z,10Z,13Z,16Z,19Z)-OH(7)); PC(18:0/22:6(5Z,7Z,10Z,13Z,16Z,19Z)-OH(4)); PC(18:0/22:6(5Z,8E,10Z,13Z,15E,19Z)-2OH(7S, 17S)); PC(18:0/5-iso PGF2VI); PC(18:0/6 keto-PGF1alpha); PC(18:0/LTE4); PC(18:0/PGD1); PC(18:0/PGD2); PC(18:0/PGE1); PC(18:0/PGE2); PC(18:0/PGF1alpha); PC(18:0/PGF2alpha); PC(18:0/PGJ2); PC(18:0/TXB2); PC(18:1(11Z)/18:1(12Z)-2OH(9,10)); PC(18:1(11Z)/18:1(12Z)-O(9S,10R)); PC(18:1(11Z)/18:1(9Z)-O(12,13)); PC(18:1(11Z)/18:2(10E,12Z)+=O(9)); PC(18:1(11Z)/18:2(9Z,11E)+=O(13)); PC(18:1(11Z)/18:3(10,12,15)-OH(9)); PC(18:1(11Z)/18:3(9,11,15)-OH(13)); PC(18:1(11Z)/20:3(5Z,11Z,14Z)-O(8,9)); PC(18:1(11Z)/20:3(5Z,8Z,11Z)-O(14R,15S)); PC(18:1(11Z)/20:3(5Z,8Z,14Z)-O(11S,12R)); PC(18:1(11Z)/20:3(6,8,11)-OH(5)); PC(18:1(11Z)/20:3(8Z,11Z,14Z)-2OH(5,6)); PC(18:1(11Z)/20:3(8Z,11Z,14Z)-O(5,6)); PC(18:1(11Z)/20:4(5E,8Z,12Z,14Z)-OH(11R)); PC(18:1(11Z)/20:4(5Z,7E,11Z,14Z)-OH(9)); PC(18:1(11Z)/20:4(5Z,8Z,10E,14Z)-OH(12S)); PC(18:1(11Z)/20:4(5Z,8Z,11Z,13E)+=O(15)); PC(18:1(11Z)/20:4(5Z,8Z,11Z,13E)-OH(15S)); PC(18:1(11Z)/20:4(5Z,8Z,11Z,14Z)-OH(16R)); PC(18:1(11Z)/20:4(5Z,8Z,11Z,14Z)-OH(17)); PC(18:1(11Z)/20:4(5Z,8Z,11Z,14Z)-OH(18R)); PC(18:1(11Z)/20:4(5Z,8Z,11Z,14Z)-OH(19S)); PC(18:1(11Z)/20:4(5Z,8Z,11Z,14Z)-OH(20)); PC(18:1(11Z)/20:4(6E,8Z,11Z,13E)-2OH(5S,15S)); PC(18:1(11Z)/20:4(6E,8Z,11Z,14Z)+=O(5)); PC(18:1(11Z)/20:4(6E,8Z,11Z,14Z)-OH(5S)); PC(18:1(11Z)/20:4(6Z,8E,10E,14Z)-2OH(5S,12R)); PC(18:1(11Z)/20:4(7E,9E,11Z,13E)-3OH(5S,6R,15S)); PC(18:1(11Z)/20:4(8Z,11Z,14Z,17Z)-2OH(5S,6R)); PC(18:1(11Z)/20:5(5Z,8Z,10E,14Z,17Z)-OH(12)); PC(18:1(11Z)/20:5(5Z,8Z,11Z,14Z,16E)-OH(18)); PC(18:1(11Z)/20:5(5Z,8Z,11Z,14Z,16E)-OH(18R)); PC(18:1(11Z)/20:5(6E,8Z,11Z,14Z,17Z)-OH(5)); PC(18:1(11Z)/20:5(7Z,9Z,11E,13E,17Z)-3OH(5,6,15)); PC(18:1(11Z)/22:5(4Z,7Z,10Z,13Z,19Z)-O(16,17)); PC(18:1(11Z)/22:6(4Z,7Z,10Z,12E,16Z,19Z)-OH(14)); PC(18:1(11Z)/22:6(4Z,7Z,10Z,13E,15E,19Z)-OH(17)); PC(18:1(11Z)/22:6(4Z,7Z,11E,13Z,15E,19Z)-2OH(10S,17)); PC(18:1(11Z)/22:6(4Z,8Z,10Z,13Z,16Z,19Z)-OH(7)); PC(18:1(11Z)/22:6(5Z,7Z,10Z,13Z,16Z,19Z)-OH(4)); PC(18:1(11Z)/22:6(5Z,8E,10Z,13Z,15E,19Z)-2OH(7S, 17S)); PC(18:1(11Z)/5-iso PGF2VI); PC(18:1(11Z)/6 keto-PGF1alpha); PC(18:1(11Z)/LTE4); PC(18:1(11Z)/PGD1); PC(18:1(11Z)/PGD2); PC(18:1(11Z)/PGE1); PC(18:1(11Z)/PGE2); PC(18:1(11Z)/PGF1alpha); PC(18:1(11Z)/PGF2alpha); PC(18:1(11Z)/PGJ2); PC(18:1(11Z)/TXB2); PC(18:1(12Z)-2OH(9,10)/14:0); PC(18:1(12Z)-2OH(9,10)/14:1(9Z)); PC(18:1(12Z)-2OH(9,10)/15:0); PC(18:1(12Z)-2OH(9,10)/16:0); PC(18:1(12Z)-2OH(9,10)/16:1(9Z)); PC(18:1(12Z)-2OH(9,10)/17:0); PC(18:1(12Z)-2OH(9,10)/18:0); PC(18:1(12Z)-2OH(9,10)/18:1(11Z)); PC(18:1(12Z)-2OH(9,10)/18:1(9Z)); PC(18:1(12Z)-2OH(9,10)/18:2(9Z,12Z)); PC(18:1(12Z)-2OH(9,10)/18:3(6Z,9Z,12Z)); PC(18:1(12Z)-2OH(9,10)/18:3(9Z,12Z,15Z)); PC(18:1(12Z)-2OH(9,10)/18:4(6Z,9Z,12Z,15Z)); PC(18:1(12Z)-2OH(9,10)/20:0); PC(18:1(12Z)-2OH(9,10)/20:1(11Z)); PC(18:1(12Z)-2OH(9,10)/20:2(11Z,14Z)); PC(18:1(12Z)-2OH(9,10)/20:3(5Z,8Z,11Z)); PC(18:1(12Z)-2OH(9,10)/20:3(8Z,11Z,14Z)); PC(18:1(12Z)-2OH(9,10)/20:4(5Z,8Z,11Z,14Z)); PC(18:1(12Z)-2OH(9,10)/20:4(8Z,11Z,14Z,17Z)); PC(18:1(12Z)-2OH(9,10)/20:5(5Z,8Z,11Z,14Z,17Z)); PC(18:1(12Z)-2OH(9,10)/22:0); PC(18:1(12Z)-2OH(9,10)/22:1(13Z)); PC(18:1(12Z)-2OH(9,10)/22:2(13Z,16Z)); PC(18:1(12Z)-2OH(9,10)/22:3(10Z,13Z,16Z)); PC(18:1(12Z)-2OH(9,10)/22:4(7Z,10Z,13Z,16Z)); PC(18:1(12Z)-2OH(9,10)/22:5(4Z,7Z,10Z,13Z,16Z)); PC(18:1(12Z)-2OH(9,10)/22:5(7Z,10Z,13Z,16Z,19Z)); PC(18:1(12Z)-2OH(9,10)/22:6(4Z,7Z,10Z,13Z,16Z,19Z)); PC(18:1(12Z)-2OH(9,10)/24:0); PC(18:1(12Z)-2OH(9,10)/24:1(15Z)); PC(18:1(12Z)-2OH(9,10)/2:0); PC(18:1(12Z)-2OH(9,10)/DiMe(11,3)); PC(18:1(12Z)-2OH(9,10)/DiMe(11,5)); PC(18:1(12Z)-2OH(9,10)/DiMe(13,5)); PC(18:1(12Z)-2OH(9,10)/DiMe(9,3)); PC(18:1(12Z)-2OH(9,10)/DiMe(9,5)); PC(18:1(12Z)-2OH(9,10)/P-16:0); PC(18:1(12Z)-2OH(9,10)/P-18:0); PC(18:1(12Z)-2OH(9,10)/P-18:1(11Z)); PC(18:1(12Z)-2OH(9,10)/P-18:1(9Z)); PC(18:1(12Z)-O(9S,10R)/14:0); PC(18:1(12Z)-O(9S,10R)/14:1(9Z)); PC(18:1(12Z)-O(9S,10R)/15:0); PC(18:1(12Z)-O(9S,10R)/16:0); PC(18:1(12Z)-O(9S,10R)/16:1(9Z)); PC(18:1(12Z)-O(9S,10R)/17:0); PC(18:1(12Z)-O(9S,10R)/18:0); PC(18:1(12Z)-O(9S,10R)/18:1(11Z)); PC(18:1(12Z)-O(9S,10R)/18:1(9Z)); PC(18:1(12Z)-O(9S,10R)/18:2(9Z,12Z)); PC(18:1(12Z)-O(9S,10R)/18:3(6Z,9Z,12Z)); PC(18:1(12Z)-O(9S,10R)/18:3(9Z,12Z,15Z)); PC(18:1(12Z)-O(9S,10R)/18:4(6Z,9Z,12Z,15Z)); PC(18:1(12Z)-O(9S,10R)/20:0); PC(18:1(12Z)-O(9S,10R)/20:1(11Z)); PC(18:1(12Z)-O(9S,10R)/20:2(11Z,14Z)); PC(18:1(12Z)-O(9S,10R)/20:3(5Z,8Z,11Z)); PC(18:1(12Z)-O(9S,10R)/20:3(8Z,11Z,14Z)); PC(18:1(12Z)-O(9S,10R)/20:4(5Z,8Z,11Z,14Z)); PC(18:1(12Z)-O(9S,10R)/20:4(8Z,11Z,14Z,17Z)); PC(18:1(12Z)-O(9S,10R)/20:5(5Z,8Z,11Z,14Z,17Z)); PC(18:1(12Z)-O(9S,10R)/22:0); PC(18:1(12Z)-O(9S,10R)/22:1(13Z)); PC(18:1(12Z)-O(9S,10R)/22:2(13Z,16Z)); PC(18:1(12Z)-O(9S,10R)/22:3(10Z,13Z,16Z)); PC(18:1(12Z)-O(9S,10R)/22:4(7Z,10Z,13Z,16Z)); PC(18:1(12Z)-O(9S,10R)/22:5(4Z,7Z,10Z,13Z,16Z)); PC(18:1(12Z)-O(9S,10R)/22:5(7Z,10Z,13Z,16Z,19Z)); PC(18:1(12Z)-O(9S,10R)/22:6(4Z,7Z,10Z,13Z,16Z,19Z)); PC(18:1(12Z)-O(9S,10R)/24:0); PC(18:1(12Z)-O(9S,10R)/24:1(15Z)); PC(18:1(12Z)-O(9S,10R)/2:0); PC(18:1(12Z)-O(9S,10R)/DiMe(11,3)); PC(18:1(12Z)-O(9S,10R)/DiMe(11,5)); PC(18:1(12Z)-O(9S,10R)/DiMe(13,5)); PC(18:1(12Z)-O(9S,10R)/DiMe(9,3)); PC(18:1(12Z)-O(9S,10R)/DiMe(9,5)); PC(18:1(12Z)-O(9S,10R)/P-16:0); PC(18:1(12Z)-O(9S,10R)/P-18:0); PC(18:1(12Z)-O(9S,10R)/P-18:1(11Z)); PC(18:1(12Z)-O(9S,10R)/P-18:1(9Z)); PC(18:1(6Z)/0:0); PC(18:1(9Z)-O(12,13)/14:0); PC(18:1(9Z)-O(12,13)/14:1(9Z)); PC(18:1(9Z)-O(12,13)/15:0); PC(18:1(9Z)-O(12,13)/16:0); PC(18:1(9Z)-O(12,13)/16:1(9Z)); PC(18:1(9Z)-O(12,13)/17:0); PC(18:1(9Z)-O(12,13)/18:0); PC(18:1(9Z)-O(12,13)/18:1(11Z)); PC(18:1(9Z)-O(12,13)/18:1(9Z)); PC(18:1(9Z)-O(12,13)/18:2(9Z,12Z)); PC(18:1(9Z)-O(12,13)/18:3(6Z,9Z,12Z)); PC(18:1(9Z)-O(12,13)/18:3(9Z,12Z,15Z)); PC(18:1(9Z)-O(12,13)/18:4(6Z,9Z,12Z,15Z)); PC(18:1(9Z)-O(12,13)/20:0); PC(18:1(9Z)-O(12,13)/20:1(11Z)); PC(18:1(9Z)-O(12,13)/20:2(11Z,14Z)); PC(18:1(9Z)-O(12,13)/20:3(5Z,8Z,11Z)); PC(18:1(9Z)-O(12,13)/20:3(8Z,11Z,14Z)); PC(18:1(9Z)-O(12,13)/20:4(5Z,8Z,11Z,14Z)); PC(18:1(9Z)-O(12,13)/20:4(8Z,11Z,14Z,17Z)); PC(18:1(9Z)-O(12,13)/20:5(5Z,8Z,11Z,14Z,17Z)); PC(18:1(9Z)-O(12,13)/22:0); PC(18:1(9Z)-O(12,13)/22:1(13Z)); PC(18:1(9Z)-O(12,13)/22:2(13Z,16Z)); PC(18:1(9Z)-O(12,13)/22:3(10Z,13Z,16Z)); PC(18:1(9Z)-O(12,13)/22:4(7Z,10Z,13Z,16Z)); PC(18:1(9Z)-O(12,13)/22:5(4Z,7Z,10Z,13Z,16Z)); PC(18:1(9Z)-O(12,13)/22:5(7Z,10Z,13Z,16Z,19Z)); PC(18:1(9Z)-O(12,13)/22:6(4Z,7Z,10Z,13Z,16Z,19Z)); PC(18:1(9Z)-O(12,13)/24:0); PC(18:1(9Z)-O(12,13)/24:1(15Z)); PC(18:1(9Z)-O(12,13)/2:0); PC(18:1(9Z)-O(12,13)/DiMe(11,3)); PC(18:1(9Z)-O(12,13)/DiMe(11,5)); PC(18:1(9Z)-O(12,13)/DiMe(13,5)); PC(18:1(9Z)-O(12,13)/DiMe(9,3)); PC(18:1(9Z)-O(12,13)/DiMe(9,5)); PC(18:1(9Z)-O(12,13)/P-16:0); PC(18:1(9Z)-O(12,13)/P-18:0); PC(18:1(9Z)-O(12,13)/P-18:1(11Z)); PC(18:1(9Z)-O(12,13)/P-18:1(9Z)); PC(18:1(9Z)/17:0); PC(18:1(9Z)/18:1(12Z)-2OH(9,10)); PC(18:1(9Z)/18:1(12Z)-O(9S,10R)); PC(18:1(9Z)/18:1(9Z)-O(12,13)); PC(18:1(9Z)/18:2(10E,12Z)+=O(9)); PC(18:1(9Z)/18:2(6Z,9Z)); PC(18:1(9Z)/18:2(9Z,11E)+=O(13)); PC(18:1(9Z)/18:3(10,12,15)-OH(9)); PC(18:1(9Z)/18:3(9,11,15)-OH(13)); PC(18:1(9Z)/20:3(5Z,11Z,14Z)-O(8,9)); PC(18:1(9Z)/20:3(5Z,8Z,11Z)-O(14R,15S)); PC(18:1(9Z)/20:3(5Z,8Z,14Z)-O(11S,12R)); PC(18:1(9Z)/20:3(6,8,11)-OH(5)); PC(18:1(9Z)/20:3(8Z,11Z,14Z)-2OH(5,6)); PC(18:1(9Z)/20:3(8Z,11Z,14Z)-O(5,6)); PC(18:1(9Z)/20:4(5E,8Z,12Z,14Z)-OH(11R)); PC(18:1(9Z)/20:4(5Z,7E,11Z,14Z)-OH(9)); PC(18:1(9Z)/20:4(5Z,8Z,10E,14Z)-OH(12S)); PC(18:1(9Z)/20:4(5Z,8Z,11Z,13E)+=O(15)); PC(18:1(9Z)/20:4(5Z,8Z,11Z,13E)-OH(15S)); PC(18:1(9Z)/20:4(5Z,8Z,11Z,14Z)-OH(16R)); PC(18:1(9Z)/20:4(5Z,8Z,11Z,14Z)-OH(17)); PC(18:1(9Z)/20:4(5Z,8Z,11Z,14Z)-OH(18R)); PC(18:1(9Z)/20:4(5Z,8Z,11Z,14Z)-OH(19S)); PC(18:1(9Z)/20:4(5Z,8Z,11Z,14Z)-OH(20)); PC(18:1(9Z)/20:4(6E,8Z,11Z,13E)-2OH(5S,15S)); PC(18:1(9Z)/20:4(6E,8Z,11Z,14Z)+=O(5)); PC(18:1(9Z)/20:4(6E,8Z,11Z,14Z)-OH(5S)); PC(18:1(9Z)/20:4(6Z,8E,10E,14Z)-2OH(5S,12R)); PC(18:1(9Z)/20:4(7E,9E,11Z,13E)-3OH(5S,6R,15S)); PC(18:1(9Z)/20:4(8Z,11Z,14Z,17Z)-2OH(5S,6R)); PC(18:1(9Z)/20:5(5Z,8Z,10E,14Z,17Z)-OH(12)); PC(18:1(9Z)/20:5(5Z,8Z,11Z,14Z,16E)-OH(18)); PC(18:1(9Z)/20:5(5Z,8Z,11Z,14Z,16E)-OH(18R)); PC(18:1(9Z)/20:5(6E,8Z,11Z,14Z,17Z)-OH(5)); PC(18:1(9Z)/20:5(7Z,9Z,11E,13E,17Z)-3OH(5,6,15)); PC(18:1(9Z)/22:5(4Z,7Z,10Z,13Z,19Z)-O(16,17)); PC(18:1(9Z)/22:6(4Z,7Z,10Z,12E,16Z,19Z)-OH(14)); PC(18:1(9Z)/22:6(4Z,7Z,10Z,13E,15E,19Z)-OH(17)); PC(18:1(9Z)/22:6(4Z,7Z,11E,13Z,15E,19Z)-2OH(10S,17)); PC(18:1(9Z)/22:6(4Z,8Z,10Z,13Z,16Z,19Z)-OH(7)); PC(18:1(9Z)/22:6(5Z,7Z,10Z,13Z,16Z,19Z)-OH(4)); PC(18:1(9Z)/22:6(5Z,8E,10Z,13Z,15E,19Z)-2OH(7S, 17S)); PC(18:1(9Z)/5-iso PGF2VI); PC(18:1(9Z)/6 keto-PGF1alpha); PC(18:1(9Z)/LTE4); PC(18:1(9Z)/PGD1); PC(18:1(9Z)/PGD2); PC(18:1(9Z)/PGE1); PC(18:1(9Z)/PGE2); PC(18:1(9Z)/PGF1alpha); PC(18:1(9Z)/PGF2alpha); PC(18:1(9Z)/PGJ2); PC(18:1(9Z)/TXB2); PC(18:2(10E,12Z)+=O(9)/14:0); PC(18:2(10E,12Z)+=O(9)/14:1(9Z)); PC(18:2(10E,12Z)+=O(9)/15:0); PC(18:2(10E,12Z)+=O(9)/16:0); PC(18:2(10E,12Z)+=O(9)/16:1(9Z)); PC(18:2(10E,12Z)+=O(9)/17:0); PC(18:2(10E,12Z)+=O(9)/18:0); PC(18:2(10E,12Z)+=O(9)/18:1(11Z)); PC(18:2(10E,12Z)+=O(9)/18:1(9Z)); PC(18:2(10E,12Z)+=O(9)/18:2(9Z,12Z)); PC(18:2(10E,12Z)+=O(9)/18:3(6Z,9Z,12Z)); PC(18:2(10E,12Z)+=O(9)/18:3(9Z,12Z,15Z)); PC(18:2(10E,12Z)+=O(9)/18:4(6Z,9Z,12Z,15Z)); PC(18:2(10E,12Z)+=O(9)/20:0); PC(18:2(10E,12Z)+=O(9)/20:1(11Z)); PC(18:2(10E,12Z)+=O(9)/20:2(11Z,14Z)); PC(18:2(10E,12Z)+=O(9)/20:3(5Z,8Z,11Z)); PC(18:2(10E,12Z)+=O(9)/20:3(8Z,11Z,14Z)); PC(18:2(10E,12Z)+=O(9)/20:4(5Z,8Z,11Z,14Z)); PC(18:2(10E,12Z)+=O(9)/20:4(8Z,11Z,14Z,17Z)); PC(18:2(10E,12Z)+=O(9)/20:5(5Z,8Z,11Z,14Z,17Z)); PC(18:2(10E,12Z)+=O(9)/22:0); PC(18:2(10E,12Z)+=O(9)/22:1(13Z)); PC(18:2(10E,12Z)+=O(9)/22:2(13Z,16Z)); PC(18:2(10E,12Z)+=O(9)/22:3(10Z,13Z,16Z)); PC(18:2(10E,12Z)+=O(9)/22:4(7Z,10Z,13Z,16Z)); PC(18:2(10E,12Z)+=O(9)/22:5(4Z,7Z,10Z,13Z,16Z)); PC(18:2(10E,12Z)+=O(9)/22:5(7Z,10Z,13Z,16Z,19Z)); PC(18:2(10E,12Z)+=O(9)/22:6(4Z,7Z,10Z,13Z,16Z,19Z)); PC(18:2(10E,12Z)+=O(9)/24:0); PC(18:2(10E,12Z)+=O(9)/24:1(15Z)); PC(18:2(10E,12Z)+=O(9)/2:0); PC(18:2(10E,12Z)+=O(9)/DiMe(11,3)); PC(18:2(10E,12Z)+=O(9)/DiMe(11,5)); PC(18:2(10E,12Z)+=O(9)/DiMe(13,5)); PC(18:2(10E,12Z)+=O(9)/DiMe(9,3)); PC(18:2(10E,12Z)+=O(9)/DiMe(9,5)); PC(18:2(10E,12Z)+=O(9)/P-16:0); PC(18:2(10E,12Z)+=O(9)/P-18:0); PC(18:2(10E,12Z)+=O(9)/P-18:1(11Z)); PC(18:2(10E,12Z)+=O(9)/P-18:1(9Z)); PC(18:2(9Z,11E)+=O(13)/14:0); PC(18:2(9Z,11E)+=O(13)/14:1(9Z)); PC(18:2(9Z,11E)+=O(13)/15:0); PC(18:2(9Z,11E)+=O(13)/16:0); PC(18:2(9Z,11E)+=O(13)/16:1(9Z)); PC(18:2(9Z,11E)+=O(13)/17:0); PC(18:2(9Z,11E)+=O(13)/18:0); PC(18:2(9Z,11E)+=O(13)/18:1(11Z)); PC(18:2(9Z,11E)+=O(13)/18:1(9Z)); PC(18:2(9Z,11E)+=O(13)/18:2(9Z,12Z)); PC(18:2(9Z,11E)+=O(13)/18:3(6Z,9Z,12Z)); PC(18:2(9Z,11E)+=O(13)/18:3(9Z,12Z,15Z)); PC(18:2(9Z,11E)+=O(13)/18:4(6Z,9Z,12Z,15Z)); PC(18:2(9Z,11E)+=O(13)/20:0); PC(18:2(9Z,11E)+=O(13)/20:1(11Z)); PC(18:2(9Z,11E)+=O(13)/20:2(11Z,14Z)); PC(18:2(9Z,11E)+=O(13)/20:3(5Z,8Z,11Z)); PC(18:2(9Z,11E)+=O(13)/20:3(8Z,11Z,14Z)); PC(18:2(9Z,11E)+=O(13)/20:4(5Z,8Z,11Z,14Z)); PC(18:2(9Z,11E)+=O(13)/20:4(8Z,11Z,14Z,17Z)); PC(18:2(9Z,11E)+=O(13)/20:5(5Z,8Z,11Z,14Z,17Z)); PC(18:2(9Z,11E)+=O(13)/22:0); PC(18:2(9Z,11E)+=O(13)/22:1(13Z)); PC(18:2(9Z,11E)+=O(13)/22:2(13Z,16Z)); PC(18:2(9Z,11E)+=O(13)/22:3(10Z,13Z,16Z)); PC(18:2(9Z,11E)+=O(13)/22:4(7Z,10Z,13Z,16Z)); PC(18:2(9Z,11E)+=O(13)/22:5(4Z,7Z,10Z,13Z,16Z)); PC(18:2(9Z,11E)+=O(13)/22:5(7Z,10Z,13Z,16Z,19Z)); PC(18:2(9Z,11E)+=O(13)/22:6(4Z,7Z,10Z,13Z,16Z,19Z)); PC(18:2(9Z,11E)+=O(13)/24:0); PC(18:2(9Z,11E)+=O(13)/24:1(15Z)); PC(18:2(9Z,11E)+=O(13)/2:0); PC(18:2(9Z,11E)+=O(13)/DiMe(11,3)); PC(18:2(9Z,11E)+=O(13)/DiMe(11,5)); PC(18:2(9Z,11E)+=O(13)/DiMe(13,5)); PC(18:2(9Z,11E)+=O(13)/DiMe(9,3)); PC(18:2(9Z,11E)+=O(13)/DiMe(9,5)); PC(18:2(9Z,11E)+=O(13)/P-16:0); PC(18:2(9Z,11E)+=O(13)/P-18:0); PC(18:2(9Z,11E)+=O(13)/P-18:1(11Z)); PC(18:2(9Z,11E)+=O(13)/P-18:1(9Z)); PC(18:2(9Z,12Z)/17:0); PC(18:2(9Z,12Z)/18:1(12Z)-2OH(9,10)); PC(18:2(9Z,12Z)/18:1(12Z)-O(9S,10R))